Metabolic pathways - Psychrobacter alimentarius (part 7 of 7)
KEGG pathway pali01100
Organism: Psychrobacter alimentarius (Prokaryotes > Bacteria > other Gammaproteobacteria > Psychrobacter)
The steps and any description are KEGG's general ones. This genome's genes are matched to them by orthology.

Further reactions:
Molybdoenzyme molybdenum cofactor <=> Guanylyl molybdenum cofactor. Molybdoenzyme molybdenum cofactor + GTP <=> Guanylyl molybdenum cofactor + Diphosphate (R11581, EC 2.7.7.77). Catalysed by molybdenum cofactor guanylyltransferase: A3K91_0757.
Molybdoenzyme molybdenum cofactor <=> Cytidylyl molybdenum cofactor. Molybdoenzyme molybdenum cofactor + CTP <=> Cytidylyl molybdenum cofactor + Diphosphate (R11582, EC 2.7.7.76). Catalysed by molybdenum cofactor cytidylyltransferase: A3K91_2155.
5-Oxoproline <=> L-Glutamate. ATP + 5-Oxoproline + 2 H2O <=> ADP + Orthophosphate + L-Glutamate (R00251, EC 3.5.2.9). Catalysed by 5-oxoprolinase (ATP-hydrolysing) subunit A: A3K91_1266; 5-oxoprolinase (ATP-hydrolysing) subunit B: A3K91_1264; 5-oxoprolinase (ATP-hydrolysing) subunit C: A3K91_1265.
Propanoate <=> Propanoyl-CoA. ATP + Propanoate + CoA <=> AMP + Diphosphate + Propanoyl-CoA (R00925, EC 6.2.1.1, 6.2.1.17). Catalysed by acetyl-CoA synthetase: A3K91_0236, A3K91_1731; propionyl-CoA synthetase: A3K91_1530.
Propanoate <=> Propanoyl phosphate. ATP + Propanoate <=> ADP + Propanoyl phosphate (R01353, EC 2.7.2.1). Catalysed by acetate kinase: A3K91_0252.
myo-Inositol 4-phosphate <=> myo-Inositol. myo-Inositol 4-phosphate + H2O <=> myo-Inositol + Orthophosphate (R01186, EC 3.1.3.25). Catalysed by myo-inositol-1(or 4)-monophosphatase: A3K91_0284.
4-Aminobutyraldehyde <=> 4-Aminobutanoate. 4-Aminobutyraldehyde + NADP+ + H2O <=> 4-Aminobutanoate + NADPH + H+ (R01986, EC 1.2.1.3). Catalysed by aldehyde dehydrogenase (NAD+): A3K91_1537, A3K91_2008, A3K91_2018.
4-Aminobutyraldehyde <=> 4-Aminobutanoate. 4-Aminobutyraldehyde + NAD+ + H2O <=> 4-Aminobutanoate + NADH + H+ (R02549, EC 1.2.1.3). Catalysed by aldehyde dehydrogenase (NAD+): A3K91_1537, A3K91_2008, A3K91_2018.
Carboxyspermidine <=> Spermidine. Carboxyspermidine <=> Spermidine + CO2 (R09081, EC 4.1.1.96). Catalysed by carboxynorspermidine decarboxylase: A3K91_1513.
3,4-Dihydroxymandelaldehyde <=> 3,4-Dihydroxyphenylethyleneglycol. 3,4-Dihydroxyphenylethyleneglycol + NAD+ <=> 3,4-Dihydroxymandelaldehyde + NADH + H+ (R04880, EC 1.1.1.1). Catalysed by S-(hydroxymethyl)glutathione dehydrogenase / alcohol dehydrogenase: A3K91_2162.
L-Glutamate 5-semialdehyde <=> L-Glutamate. L-Glutamate 5-semialdehyde + NAD+ + H2O <=> L-Glutamate + NADH + H+ (R00245, EC 1.2.1.88). Catalysed by RHH-type transcriptional regulator, proline utilization regulon repressor / proline dehydrogenase / delta 1-pyrroline-5-carboxylate dehydrogenase: A3K91_1102.
sn-Glycerol 3-phosphate <=> Glycerone phosphate. sn-Glycerol 3-phosphate + NAD+ <=> Glycerone phosphate + NADH + H+ (R00842, EC 1.1.1.94). Catalysed by glycerol-3-phosphate dehydrogenase (NAD(P)+): A3K91_1058.
sn-Glycerol 3-phosphate <=> Glycerone phosphate. sn-Glycerol 3-phosphate + NADP+ <=> Glycerone phosphate + NADPH + H+ (R00844, EC 1.1.1.94). Catalysed by glycerol-3-phosphate dehydrogenase (NAD(P)+): A3K91_1058.
sn-Glycerol 3-phosphate <=> Glycerol. ATP + Glycerol <=> ADP + sn-Glycerol 3-phosphate (R00847, EC 2.7.1.30). Catalysed by glycerol kinase: A3K91_0999.
1-Organyl-2-lyso-sn-glycero-3-phosphocholine <=> 1-Radyl-2-acyl-sn-glycero-3-phosphocholine. 1-Radyl-2-acyl-sn-glycero-3-phosphocholine + H2O <=> 1-Organyl-2-lyso-sn-glycero-3-phosphocholine + Carboxylate (R07387, EC 3.1.1.4). Catalysed by phospholipase A1/A2: A3K91_0298.
1,2-Diacyl-sn-glycerol <=> Phosphatidate. ATP + 1,2-Diacyl-sn-glycerol <=> ADP + Phosphatidate (R02240, EC 2.7.1.107). Catalysed by diacylglycerol kinase (ATP): A3K91_0768.
1,2-Diacyl-sn-glycerol <=> 1,2-Diacyl-3-alpha-D-glucosyl-sn-glycerol. UDP-glucose + 1,2-Diacyl-sn-glycerol <=> UDP + 1,2-Diacyl-3-alpha-D-glucosyl-sn-glycerol (R10850, EC 2.4.1.337). Catalysed by 1,2-diacylglycerol 3-alpha-glucosyltransferase: A3K91_0724.
CDP-diacylglycerol <=> Phosphatidylglycerophosphate. CDP-diacylglycerol + sn-Glycerol 3-phosphate <=> CMP + Phosphatidylglycerophosphate (R01801, EC 2.7.8.5). Catalysed by CDP-diacylglycerol---glycerol-3-phosphate 3-phosphatidyltransferase: A3K91_0238.
Phosphatidylglycerophosphate <=> Phosphatidylglycerol. Phosphatidylglycerophosphate + H2O <=> Phosphatidylglycerol + Orthophosphate (R02029, EC 3.1.3.27). Catalysed by phosphatidylglycerophosphatase A: A3K91_2640.
Cardiolipin <=> Phosphatidylglycerol. 2 Phosphatidylglycerol <=> Cardiolipin + Glycerol (R07390, EC 2.7.8.-). Catalysed by cardiolipin synthase A/B: A3K91_0775.
Cardiolipin <=> Phosphatidylglycerol. Phosphatidylglycerol + Phosphatidylethanolamine <=> Cardiolipin + Ethanolamine (R11062, EC 2.7.8.-). Catalysed by cardiolipin synthase C: A3K91_1778.
D-Glucose 6-phosphate <=> D-Fructose 6-phosphate (R00771, EC 5.3.1.9). Catalysed by glucose-6-phosphate isomerase: A3K91_0146.
Glutathione <=> Cys-Gly. Glutathione + H2O <=> Cys-Gly + L-Glutamate (R00494, EC 3.4.19.13). Catalysed by gamma-glutamyltranspeptidase / glutathione hydrolase: A3K91_1191.
Cys-Gly <=> Glycine + L-Cysteine. Cys-Gly + H2O <=> L-Cysteine + Glycine (R00899, EC 3.4.11.1, 3.4.11.2). Catalysed by leucyl aminopeptidase: A3K91_0063; aminopeptidase N: A3K91_1519.
Glutathione <=> (5-L-Glutamyl)-L-amino acid. Glutathione + L-Amino acid <=> Cys-Gly + (5-L-Glutamyl)-L-amino acid (R01262, EC 2.3.2.2). Catalysed by gamma-glutamyltranspeptidase / glutathione hydrolase: A3K91_1191.
Glutathione <=> R-S-Glutathione. RX + Glutathione <=> Halide + R-S-Glutathione (R03522, EC 2.5.1.18). Catalysed by glutathione S-transferase: A3K91_0788, A3K91_1339, A3K91_1542, A3K91_1684, A3K91_2315, A3K91_2452.
R-S-Glutathione <=> R-S-Cysteinylglycine. R-S-Glutathione + H2O <=> R-S-Cysteinylglycine + L-Glutamate (R03916, EC 2.3.2.2). Catalysed by gamma-glutamyltranspeptidase / glutathione hydrolase: A3K91_1191.
R-S-Cysteinylglycine <=> S-Substituted L-cysteine. R-S-Cysteinylglycine + H2O <=> S-Substituted L-cysteine + Glycine (R04951, EC 3.4.11.1, 3.4.11.2). Catalysed by leucyl aminopeptidase: A3K91_0063; aminopeptidase N: A3K91_1519.
Glutathione disulfide <=> Glutathione. Hydrogen peroxide + 2 Glutathione <=> Glutathione disulfide + 2 H2O (R00274, EC 1.11.1.9). Catalysed by glutathione peroxidase: A3K91_1894.
Nitroalkane <=> Nitrite. Ethylnitronate + Oxygen + Reduced FMN <=> Acetaldehyde + Nitrite + FMN + H2O (R00025, EC 1.13.12.16). Catalysed by nitronate monooxygenase: A3K91_0036.
L-Asparagine <=> L-Aspartate. L-Asparagine + H2O <=> L-Aspartate + Ammonia (R00485, EC 3.5.1.1). Catalysed by L-asparaginase: A3K91_0938.
ITP <=> IMP. ITP + H2O <=> IMP + Diphosphate (R00720, EC 3.6.1.66). Catalysed by XTP/dITP diphosphohydrolase: A3K91_2480; nucleoside triphosphate diphosphatase: A3K91_0149.
ITP <=> IDP. ATP + IDP <=> ADP + ITP (R00722, EC 2.7.4.6). Catalysed by nucleoside-diphosphate kinase: A3K91_0739.
Ethanol <=> Acetaldehyde. Ethanol + NADP+ <=> Acetaldehyde + NADPH + H+ (R00746, EC 1.1.1.2). Catalysed by alcohol/geraniol dehydrogenase (NADP+): A3K91_0774.
Ethanol <=> Acetaldehyde. Ethanol + NAD+ <=> Acetaldehyde + NADH + H+ (R00754, EC 1.1.1.1). Catalysed by S-(hydroxymethyl)glutathione dehydrogenase / alcohol dehydrogenase: A3K91_2162.
O-Acetyl-L-homoserine <=> L-Homocysteine. O-Acetyl-L-homoserine + Hydrogen sulfide <=> L-Homocysteine + Acetate (R01287, EC 2.5.1.49). Catalysed by O-acetylhomoserine (thiol)-lyase: A3K91_2450.
Acyl-[acyl-carrier protein] <=> trans-2,3-Dehydroacyl-[acyl-carrier protein]. Acyl-[acyl-carrier protein] + NADP+ <=> trans-2,3-Dehydroacyl-[acyl-carrier protein] + NADPH + H+ (R01404, EC 1.3.1.10). Catalysed by enoyl-[acyl-carrier protein] reductase I: A3K91_1424.
D-Xylonate <=> 2-Dehydro-3-deoxy-D-xylonate. D-Xylonate <=> 2-Dehydro-3-deoxy-D-xylonate + H2O (R02429, EC 4.2.1.82). Catalysed by xylonate dehydratase: A3K91_1996.
Cob(I)alamin <=> Cobamide coenzyme. ATP + Cob(I)alamin <=> Triphosphate + Cobamide coenzyme (R01492, EC 2.5.1.17). Catalysed by cob(I)alamin adenosyltransferase: A3K91_1550.
Deoxycytidine <=> dCMP. dCMP + H2O <=> Deoxycytidine + Orthophosphate (R01664, EC 3.1.3.5). Catalysed by 5'-nucleotidase: A3K91_2506; 5'/3'-nucleotidase: A3K91_0751.
Pyridoxal <=> Pyridoxamine. Pyridoxamine + H2O + Oxygen <=> Pyridoxal + Ammonia + Hydrogen peroxide (R01710, EC 1.4.3.5). Catalysed by pyridoxamine 5'-phosphate oxidase: A3K91_1545.
Pyridoxal <=> Pyridoxine. Pyridoxine + Oxygen <=> Pyridoxal + Hydrogen peroxide (R01711, EC 1.4.3.5). Catalysed by pyridoxamine 5'-phosphate oxidase: A3K91_1545.
(R)-S-Lactoylglutathione <=> (R)-Lactate. (R)-S-Lactoylglutathione + H2O <=> Glutathione + (R)-Lactate (R01736, EC 3.1.2.6). Catalysed by hydroxyacylglutathione hydrolase: A3K91_1430.
O-Acetyl-L-homoserine <=> L-Homoserine. Acetyl-CoA + L-Homoserine <=> CoA + O-Acetyl-L-homoserine (R01776, EC 2.3.1.31). Catalysed by homoserine O-acetyltransferase/O-succinyltransferase: A3K91_0472.
O-Acetyl-L-homoserine <=> L-Homocysteine. O-Acetyl-L-homoserine + Thiosulfate + Thioredoxin + H+ <=> L-Homocysteine + Sulfite + Thioredoxin disulfide + Acetate (R02026). Catalysed by O-acetylhomoserine (thiol)-lyase: A3K91_2450.
Imidazole-4-acetaldehyde <=> Imidazole-4-acetate. Imidazole-4-acetaldehyde + NAD+ + H2O <=> Imidazole-4-acetate + NADH + H+ (R04065, EC 1.2.1.3). Catalysed by aldehyde dehydrogenase (NAD+): A3K91_1537, A3K91_2008, A3K91_2018.
Arachidonate <=> Phosphatidylcholine. Phosphatidylcholine + H2O <=> 1-Acyl-sn-glycero-3-phosphocholine + Arachidonate (R01317, EC 3.1.1.4). Catalysed by phospholipase A1/A2: A3K91_0298.
Nicotinamide-beta-riboside <=> Nicotinamide D-ribonucleotide. Nicotinamide D-ribonucleotide + H2O <=> Nicotinamide-beta-riboside + Orthophosphate (R02323, EC 3.1.3.5). Catalysed by 5'-nucleotidase: A3K91_2506; 5'/3'-nucleotidase: A3K91_0751.
Nicotinamide D-ribonucleotide <=> NAD+. NAD+ + H2O <=> AMP + Nicotinamide D-ribonucleotide (R00103, EC 3.6.1.22, 3.6.1.9). Catalysed by NAD+ diphosphatase: A3K91_1717; nucleoside triphosphate diphosphatase: A3K91_0149.
Nicotinamide D-ribonucleotide <=> NAD+. ATP + Nicotinamide D-ribonucleotide <=> Diphosphate + NAD+ (R00137, EC 2.7.7.1, 2.7.7.18). Catalysed by nicotinate-nucleotide adenylyltransferase: A3K91_0250; HTH-type transcriptional regulator, transcriptional repressor of NAD biosynthesis genes: A3K91_2287; bifunctional NMN adenylyltransferase/nudix hydrolase: A3K91_2453.
Nicotinamide D-ribonucleotide <=> Nicotinamide. Nicotinamide D-ribonucleotide + Diphosphate <=> Nicotinamide + 5-Phospho-alpha-D-ribose 1-diphosphate (R01271, EC 2.4.2.12). Catalysed by nicotinamide phosphoribosyltransferase: A3K91_2454.
Nicotinamide-beta-riboside <=> Nicotinamide D-ribonucleotide. ATP + Nicotinamide-beta-riboside <=> ADP + Nicotinamide D-ribonucleotide (R02324, EC 2.7.1.22). Catalysed by HTH-type transcriptional regulator, transcriptional repressor of NAD biosynthesis genes: A3K91_2287.
Deoxyuridine <=> dUMP. dUMP + H2O <=> Deoxyuridine + Orthophosphate (R02102, EC 3.1.3.5). Catalysed by 5'-nucleotidase: A3K91_2506; 5'/3'-nucleotidase: A3K91_0751.
(R)-S-Lactoylglutathione <=> Methylglyoxal. (R)-S-Lactoylglutathione <=> Glutathione + Methylglyoxal (R02530, EC 4.4.1.5). Catalysed by lactoylglutathione lyase: A3K91_0278.
beta-D-Fructose 6-phosphate <=> alpha-D-Glucose 6-phosphate. alpha-D-Glucose 6-phosphate <=> beta-D-Fructose 6-phosphate (R02740, EC 5.3.1.9). Catalysed by glucose-6-phosphate isomerase: A3K91_0146.
3-Oxoacyl-[acyl-carrier protein] <=> (3R)-3-Hydroxyacyl-[acyl-carrier protein]. (3R)-3-Hydroxyacyl-[acyl-carrier protein] + NADP+ <=> 3-Oxoacyl-[acyl-carrier protein] + NADPH + H+ (R02767, EC 1.1.1.100). Catalysed by 3-oxoacyl-[acyl-carrier protein] reductase: A3K91_0599, A3K91_1028.
(3R)-3-Hydroxyacyl-[acyl-carrier protein] <=> trans-2,3-Dehydroacyl-[acyl-carrier protein]. (3R)-3-Hydroxyacyl-[acyl-carrier protein] <=> trans-2,3-Dehydroacyl-[acyl-carrier protein] + H2O (R10208, EC 4.2.1.59). Catalysed by 3-hydroxyacyl-[acyl-carrier-protein] dehydratase: A3K91_0804.
UDP-N-acetylmuramoyl-L-alanine <=> UDP-N-acetylmuramoyl-L-alanyl-D-glutamate. ATP + UDP-N-acetylmuramoyl-L-alanine + D-Glutamate <=> ADP + Orthophosphate + UDP-N-acetylmuramoyl-L-alanyl-D-glutamate (R02783, EC 6.3.2.9). Catalysed by UDP-N-acetylmuramoylalanine--D-glutamate ligase: A3K91_2592.
UDP-N-acetylmuramoyl-L-alanyl-gamma-D-glutamyl-L-lysine <=> UDPMurNAc(oyl-L-Ala-D-gamma-Glu-L-Lys-D-Ala-D-Ala). ATP + UDP-N-acetylmuramoyl-L-alanyl-gamma-D-glutamyl-L-lysine + D-Alanyl-D-alanine <=> ADP + Orthophosphate + UDPMurNAc(oyl-L-Ala-D-gamma-Glu-L-Lys-D-Ala-D-Ala) (R04573, EC 6.3.2.10). Catalysed by UDP-N-acetylmuramoyl-tripeptide--D-alanyl-D-alanine ligase: A3K91_2619.
UDPMurNAc(oyl-L-Ala-D-gamma-Glu-L-Lys-D-Ala-D-Ala) <=> MurAc(oyl-L-Ala-D-gamma-Glu-L-Lys-D-Ala-D-Ala)-diphospho-undecaprenol. UDPMurNAc(oyl-L-Ala-D-gamma-Glu-L-Lys-D-Ala-D-Ala) + di-trans,poly-cis-Undecaprenyl phosphate <=> UMP + MurAc(oyl-L-Ala-D-gamma-Glu-L-Lys-D-Ala-D-Ala)-diphospho-undecaprenol (R05629, EC 2.7.8.13). Catalysed by phospho-N-acetylmuramoyl-pentapeptide-transferase: A3K91_2618.
MurAc(oyl-L-Ala-D-gamma-Glu-L-Lys-D-Ala-D-Ala)-diphospho-undecaprenol <=> Undecaprenyl-diphospho-N-acetylmuramoyl-(N-acetylglucosamine)-L-alanyl-gamma-D-glutamyl-L-lysyl-D-alanyl-D-alanine. MurAc(oyl-L-Ala-D-gamma-Glu-L-Lys-D-Ala-D-Ala)-diphospho-undecaprenol + UDP-N-acetyl-alpha-D-glucosamine <=> Undecaprenyl-diphospho-N-acetylmuramoyl-(N-acetylglucosamine)-L-alanyl-gamma-D-glutamyl-L-lysyl-D-alanyl-D-alanine + UDP (R05662, EC 2.4.1.227). Catalysed by UDP-N-acetylglucosamine--N-acetylmuramyl-(pentapeptide) pyrophosphoryl-undecaprenol N-acetylglucosamine transferase: A3K91_2257.
XTP <=> Xanthosine 5'-phosphate. XTP + H2O <=> Xanthosine 5'-phosphate + Diphosphate (R02720, EC 3.6.1.66). Catalysed by XTP/dITP diphosphohydrolase: A3K91_2480.
Pantetheine <=> Pantetheine 4'-phosphate. ATP + Pantetheine <=> ADP + Pantetheine 4'-phosphate (R02971, EC 2.7.1.33). Catalysed by type III pantothenate kinase: A3K91_0395.
UDP-N-acetylmuramoyl-L-alanine <=> UDP-N-acetylmuramate. ATP + UDP-N-acetylmuramate + L-Alanine <=> ADP + Orthophosphate + UDP-N-acetylmuramoyl-L-alanine (R03193, EC 6.3.2.8). Catalysed by UDP-N-acetylmuramate--alanine ligase: A3K91_2256.
4-Trimethylammoniobutanal <=> 4-Trimethylammoniobutanoate. 4-Trimethylammoniobutanal + NAD+ + H2O <=> 4-Trimethylammoniobutanoate + NADH + H+ (R03283, EC 1.2.1.3). Catalysed by aldehyde dehydrogenase (NAD+): A3K91_1537, A3K91_2008, A3K91_2018.
2-Carboxy-2,5-dihydro-5-oxofuran-2-acetate <=> 2-Oxo-2,3-dihydrofuran-5-acetate. 2-Carboxy-2,5-dihydro-5-oxofuran-2-acetate <=> 2-Oxo-2,3-dihydrofuran-5-acetate + CO2 (R03470, EC 4.1.1.44). Catalysed by 4-carboxymuconolactone decarboxylase: A3K91_1237, A3K91_1866.
3'-AMP <=> Adenosine. 3'-AMP + H2O <=> Adenosine + Orthophosphate (R01562, EC 3.1.3.6). Catalysed by 5'/3'-nucleotidase: A3K91_0751.
3'-UMP <=> Uridine. 3'-UMP + H2O <=> Uridine + Orthophosphate (R01877, EC 3.1.3.6). Catalysed by 5'/3'-nucleotidase: A3K91_0751.
Carbamate <=> Carbamoyl phosphate. ATP + Carbamate <=> ADP + Carbamoyl phosphate (R01395, EC 6.3.5.5). Catalysed by carbamoyl-phosphate synthase large subunit: A3K91_1740; carbamoyl-phosphate synthase small subunit: A3K91_1739.
Linoleate <=> Phosphatidylcholine. Phosphatidylcholine + H2O <=> 1-Acyl-sn-glycero-3-phosphocholine + Linoleate (R07064, EC 3.1.1.4). Catalysed by phospholipase A1/A2: A3K91_0298.
Glutaminyl-tRNA <=> L-Glutamine. ATP + L-Glutamine + tRNA(Gln) <=> AMP + Diphosphate + Glutaminyl-tRNA (R03652, EC 6.1.1.18). Catalysed by glutaminyl-tRNA synthetase: A3K91_1924.
Phylloquinone <=> Phylloquinol. Phylloquinone + NADH + H+ <=> Phylloquinol + NAD+ (R03816, EC 1.6.5.2). Catalysed by NAD(P)H dehydrogenase (quinone): A3K91_0623, A3K91_1095.
Glutaminyl-tRNA <=> L-Glutamyl-tRNA(Gln). Glutaminyl-tRNA + L-Glutamate + Orthophosphate + ADP <=> L-Glutamyl-tRNA(Gln) + L-Glutamine + ATP + H2O (R03905, EC 6.3.5.7). Catalysed by aspartyl-tRNA(Asn)/glutamyl-tRNA(Gln) amidotransferase subunit A: A3K91_0559; aspartyl-tRNA(Asn)/glutamyl-tRNA(Gln) amidotransferase subunit B: A3K91_0558; aspartyl-tRNA(Asn)/glutamyl-tRNA(Gln) amidotransferase subunit C: A3K91_0560.
3'-CMP <=> Cytidine. 3'-CMP + H2O <=> Cytidine + Orthophosphate (R02370, EC 3.1.3.6). Catalysed by 5'/3'-nucleotidase: A3K91_0751.
3-Hydroxyisovaleryl-CoA <=> 3-Methylcrotonyl-CoA. 3-Hydroxyisovaleryl-CoA <=> 3-Methylcrotonyl-CoA + H2O (R04137, EC 4.2.1.17). Catalysed by enoyl-CoA hydratase: A3K91_1285; 3-hydroxyacyl-CoA dehydrogenase / enoyl-CoA hydratase / 3-hydroxybutyryl-CoA epimerase: A3K91_1697; 3-hydroxyacyl-CoA dehydrogenase / enoyl-CoA hydratase / 3-hydroxybutyryl-CoA epimerase / enoyl-CoA isomerase: A3K91_2472.
(2S,3S)-3-Hydroxy-2-methylbutanoyl-CoA <=> 2-Methylacetoacetyl-CoA. (2S,3S)-3-Hydroxy-2-methylbutanoyl-CoA + NAD+ <=> 2-Methylacetoacetyl-CoA + NADH + H+ (R04203, EC 1.1.1.35). Catalysed by 3-hydroxyacyl-CoA dehydrogenase / enoyl-CoA hydratase / 3-hydroxybutyryl-CoA epimerase: A3K91_1697; 3-hydroxyacyl-CoA dehydrogenase / enoyl-CoA hydratase / 3-hydroxybutyryl-CoA epimerase / enoyl-CoA isomerase: A3K91_2472.
(2S,3S)-3-Hydroxy-2-methylbutanoyl-CoA <=> 2-Methylbut-2-enoyl-CoA. (2S,3S)-3-Hydroxy-2-methylbutanoyl-CoA <=> 2-Methylbut-2-enoyl-CoA + H2O (R04204, EC 4.2.1.17). Catalysed by enoyl-CoA hydratase: A3K91_1285; 3-hydroxyacyl-CoA dehydrogenase / enoyl-CoA hydratase / 3-hydroxybutyryl-CoA epimerase: A3K91_1697; 3-hydroxyacyl-CoA dehydrogenase / enoyl-CoA hydratase / 3-hydroxybutyryl-CoA epimerase / enoyl-CoA isomerase: A3K91_2472.
2-Methylbut-2-enoyl-CoA <=> (S)-2-Methylbutanoyl-CoA. (S)-2-Methylbutanoyl-CoA + Acceptor <=> 2-Methylbut-2-enoyl-CoA + Reduced acceptor (R03172, EC 1.3.8.7). Catalysed by acyl-CoA dehydrogenase: A3K91_1155, A3K91_1699.
4-Hydroxyphenylethanol <=> 4-Hydroxyphenylacetaldehyde. 4-Hydroxyphenylethanol + NAD+ <=> 4-Hydroxyphenylacetaldehyde + NADH + H+ (R04304, EC 1.1.1.90). Catalysed by aryl-alcohol dehydrogenase: A3K91_1245.
5-Hydroxyindoleacetaldehyde <=> 5-Hydroxyindoleacetate. 5-Hydroxyindoleacetaldehyde + NAD+ + H2O <=> 5-Hydroxyindoleacetate + H+ + NADH (R04903, EC 1.2.1.3). Catalysed by aldehyde dehydrogenase (NAD+): A3K91_1537, A3K91_2008, A3K91_2018.
L-Selenocystathionine <=> Selenohomocysteine. L-Selenocystathionine + H2O <=> Selenohomocysteine + Ammonia + Pyruvate (R04941, EC 4.4.1.13). Catalysed by cysteine-S-conjugate beta-lyase: A3K91_0012.
Selenohomocysteine <=> L-Selenomethionine. Selenohomocysteine + 5-Methyltetrahydropteroyltri-L-glutamate <=> L-Selenomethionine + Tetrahydropteroyltri-L-glutamate (R09365, EC 2.1.1.13, 2.1.1.14). Catalysed by 5-methyltetrahydrofolate--homocysteine methyltransferase: A3K91_0515; 5-methyltetrahydropteroyltriglutamate--homocysteine methyltransferase: A3K91_2646.
L-Selenomethionine <=> Selenomethionyl-tRNA(Met). ATP + L-Selenomethionine + tRNA(Met) <=> AMP + Diphosphate + Selenomethionyl-tRNA(Met) (R04773, EC 6.1.1.10). Catalysed by methionyl-tRNA synthetase: A3K91_0913.
Guanosine 3'-phosphate <=> Guanosine. Guanosine 3'-phosphate + H2O <=> Guanosine + Orthophosphate (R02148, EC 3.1.3.6). Catalysed by 5'/3'-nucleotidase: A3K91_0751.
trans-3-Chloroacrylic acid <=> trans-3-Chloroallyl aldehyde. trans-3-Chloroallyl aldehyde + H2O <=> trans-3-Chloroacrylic acid + 2 H+ (R05237, EC 1.2.1.3). Catalysed by aldehyde dehydrogenase (NAD+): A3K91_1537, A3K91_2008, A3K91_2018.
trans-3-Chloroallyl aldehyde <=> trans-3-Chloro-2-propene-1-ol. trans-3-Chloro-2-propene-1-ol + NAD+ <=> trans-3-Chloroallyl aldehyde + NADH + H+ (R05233, EC 1.1.1.1). Catalysed by S-(hydroxymethyl)glutathione dehydrogenase / alcohol dehydrogenase: A3K91_2162.
cis-3-Chloroacrylic acid <=> cis-3-Chloroallyl aldehyde. cis-3-Chloroallyl aldehyde + H2O <=> cis-3-Chloroacrylic acid + 2 H+ (R05238, EC 1.2.1.3). Catalysed by aldehyde dehydrogenase (NAD+): A3K91_1537, A3K91_2008, A3K91_2018.
cis-3-Chloroallyl aldehyde <=> cis-3-Chloro-2-propene-1-ol. cis-3-Chloro-2-propene-1-ol + NAD+ <=> cis-3-Chloroallyl aldehyde + NADH + H+ (R05234, EC 1.1.1.1). Catalysed by S-(hydroxymethyl)glutathione dehydrogenase / alcohol dehydrogenase: A3K91_2162.
Chloroacetic acid <=> Chloroacetaldehyde. Chloroacetaldehyde + NAD+ + H2O <=> Chloroacetic acid + NADH + H+ (R05286, EC 1.2.1.3). Catalysed by aldehyde dehydrogenase (NAD+): A3K91_1537, A3K91_2008, A3K91_2018.
Chloroacetic acid <=> Glycolate. Chloroacetic acid + H2O <=> Glycolate + Hydrochloric acid (R05287, EC 3.8.1.2). Catalysed by 2-haloacid dehalogenase: A3K91_2161.
Adipyl-CoA <=> 5-Carboxy-2-pentenoyl-CoA. Adipyl-CoA + FAD <=> 5-Carboxy-2-pentenoyl-CoA + FADH2 (R06943, EC 1.3.99.-). Catalysed by acyl-CoA dehydrogenase: A3K91_1284.
1-(1-Alkenyl)-sn-glycero-3-phosphoethanolamine <=> O-1-Alk-1-enyl-2-acyl-sn-glycero-3-phosphoethanolamine. O-1-Alk-1-enyl-2-acyl-sn-glycero-3-phosphoethanolamine + H2O <=> 1-(1-Alkenyl)-sn-glycero-3-phosphoethanolamine + Carboxylate (R07379, EC 3.1.1.4). Catalysed by phospholipase A1/A2: A3K91_0298.
(R)-Lipoate <=> Lipoyl-AMP. ATP + (R)-Lipoate <=> Diphosphate + Lipoyl-AMP (R07770, EC 6.3.1.20). Catalysed by lipoate---protein ligase: A3K91_0231.
2-Fluorobenzoate <=> 2-Fluorocyclohexadiene-cis,cis-1,2-diol-1-carboxylate. 2-Fluorobenzoate + NADH + H+ + Oxygen <=> 2-Fluorocyclohexadiene-cis,cis-1,2-diol-1-carboxylate + NAD+ (R08100, EC 1.14.12.10). Catalysed by benzoate/toluate 1,2-dioxygenase subunit alpha: A3K91_1584; benzoate/toluate 1,2-dioxygenase subunit beta: A3K91_1585; benzoate/toluate 1,2-dioxygenase reductase component: A3K91_1586.
3-Fluorobenzoate <=> 5-Fluorocyclohexadiene-cis,cis-1,2-diol-1-carboxylate. 3-Fluorobenzoate + NADH + H+ + Oxygen <=> 5-Fluorocyclohexadiene-cis,cis-1,2-diol-1-carboxylate + NAD+ (R08109, EC 1.14.12.10). Catalysed by benzoate/toluate 1,2-dioxygenase subunit alpha: A3K91_1584; benzoate/toluate 1,2-dioxygenase subunit beta: A3K91_1585; benzoate/toluate 1,2-dioxygenase reductase component: A3K91_1586.
5-Fluorocyclohexadiene-cis,cis-1,2-diol-1-carboxylate <=> 4-Fluorocatechol. 5-Fluorocyclohexadiene-cis,cis-1,2-diol-1-carboxylate + NAD+ <=> 4-Fluorocatechol + NADH + CO2 + H+ (R08112, EC 1.3.1.25). Catalysed by dihydroxycyclohexadiene carboxylate dehydrogenase: A3K91_1588.
4-Fluorocatechol <=> 3-Fluoro-cis,cis-muconate. 4-Fluorocatechol + Oxygen <=> 3-Fluoro-cis,cis-muconate (R08115, EC 1.13.11.1). Catalysed by catechol 1,2-dioxygenase: A3K91_1583.
3-Fluoro-cis,cis-muconate <=> 4-Fluoromuconolactone (R08116, EC 5.5.1.1). Catalysed by muconate cycloisomerase: A3K91_1581.
4-Fluorobenzoate <=> 4-Fluorocyclohexadiene-cis,cis-1,2-diol-1-carboxylate. 4-Fluorobenzoate + NADH + H+ + Oxygen <=> 4-Fluorocyclohexadiene-cis,cis-1,2-diol-1-carboxylate + NAD+ (R08110, EC 1.14.12.10). Catalysed by benzoate/toluate 1,2-dioxygenase subunit alpha: A3K91_1584; benzoate/toluate 1,2-dioxygenase subunit beta: A3K91_1585; benzoate/toluate 1,2-dioxygenase reductase component: A3K91_1586.
4-Fluorocyclohexadiene-cis,cis-1,2-diol-1-carboxylate <=> 4-Fluorocatechol. 4-Fluorocyclohexadiene-cis,cis-1,2-diol-1-carboxylate + NAD+ <=> 4-Fluorocatechol + NADH + CO2 + H+ (R08113, EC 1.3.1.25). Catalysed by dihydroxycyclohexadiene carboxylate dehydrogenase: A3K91_1588.
FADH2 <=> FAD. FADH2 + NAD+ <=> FAD + NADH + H+ (R09748, EC 1.5.1.36). Catalysed by flavin-dependent trigonelline monooxygenase, reductase component: A3K91_1233.
L-Allothreonine <=> L-2-Amino-3-oxobutanoic acid. L-Allothreonine + NADP+ <=> L-2-Amino-3-oxobutanoic acid + NADPH + H+ (R10851, EC 1.1.1.381). Catalysed by 3-hydroxy acid dehydrogenase / malonic semialdehyde reductase: A3K91_2513.
(S)-2-Aminobutanoate <=> 2-Oxobutanoate. (S)-2-Aminobutanoate + 2-Oxoglutarate <=> 2-Oxobutanoate + L-Glutamate (R10991, EC 2.6.1.42). Catalysed by branched-chain amino acid aminotransferase: A3K91_1140.
(S)-2-Aminobutanoate <=> gamma-L-Glutamyl-L-2-aminobutyrate. ATP + L-Glutamate + (S)-2-Aminobutanoate <=> ADP + Orthophosphate + gamma-L-Glutamyl-L-2-aminobutyrate (R10993, EC 6.3.2.2). Catalysed by glutamate---cysteine ligase: A3K91_0053.
gamma-L-Glutamyl-L-2-aminobutyrate <=> Ophthalmate. ATP + gamma-L-Glutamyl-L-2-aminobutyrate + Glycine <=> ADP + Orthophosphate + Ophthalmate (R10994, EC 6.3.2.3). Catalysed by glutathione synthase: A3K91_2258.
(R)-Lipoate <=> Enzyme N6-(lipoyl)lysine. ATP + (R)-Lipoate + [Lipoyl-carrier protein]-L-lysine <=> Protein N6-(lipoyl)lysine + AMP + Diphosphate (R11143, EC 6.3.1.20). Catalysed by lipoate---protein ligase: A3K91_0231.
H. pylori KDO2-lipid IVA <=> Stearoyl-KDO2-lipid IVA. Octadecanoyl-[acyl-carrier protein] + H. pylori KDO2-lipid IVA <=> Stearoyl-KDO2-lipid IVA + Acyl-carrier protein (R12193, EC 2.3.1.-). Catalysed by Kdo2-lipid IVA lauroyltransferase/acyltransferase: A3K91_1152, A3K91_1942.
(R)-Lipoate <=> Lipoylprotein. ATP + (R)-Lipoate + Glycine cleavage system H <=> Lipoylprotein + AMP + Diphosphate (R12433, EC 6.3.1.20). Catalysed by lipoate---protein ligase: A3K91_0231.
Dihydrolipoate <=> Dihydrolipoyl-AMP. ATP + Dihydrolipoate <=> Dihydrolipoyl-AMP + Diphosphate (R12434). Catalysed by lipoate---protein ligase: A3K91_0231.
Acyl-[acyl-carrier protein] + Malonyl-[acyl-carrier protein] <=> 3-Oxoacyl-[acyl-carrier protein] + CO2 + Acyl-carrier protein (R02768, EC 2.3.1.179, 2.3.1.41). Catalysed by 3-oxoacyl-[acyl-carrier-protein] synthase I: A3K91_2438; 3-oxoacyl-[acyl-carrier-protein] synthase II: A3K91_2521.

Other genes on the map:
A3K91_1838: Cytochrome c oxidase subunit CcoN [K00404; EC 7.1.1.9]
A3K91_1839: Cytochrome c oxidase subunit CcoO [K00405]
A3K91_1841: Cytochrome c oxidase subunit CcoP [K00406]
A3K91_1840: Cytochrome c oxidase subunit CcoQ [K00407]
A3K91_0924: Ubiquinol-cytochrome c reductase iron-sulfur subunit [K00411; EC 7.1.1.8]
A3K91_0923: Cytochrome b [K00412]
A3K91_0922: Cytochrome C [K00413]
A3K91_1553: Fatty acid desaturase [K00507; EC 1.14.19.1]
A3K91_2582: ATP synthase subunit a [K02108]
A3K91_2580: ATP synthase subunit b [K02109]
A3K91_2581: F0F1 ATP synthase subunit C [K02110]
A3K91_2578: ATP synthase subunit alpha [K02111; EC 7.1.2.2, 7.2.2.1]
A3K91_2576: ATP synthase subunit beta [K02112; EC 7.1.2.2, 7.2.2.1]
A3K91_2579: ATP synthase subunit delta [K02113]
A3K91_2575: ATP synthase epsilon chain [K02114]
A3K91_2577: ATP synthase gamma chain [K02115]
A3K91_0645: Cytochrome O ubiquinol oxidase subunit III [K02299]
A3K91_0646: Cytochrome O ubiquinol oxidase subunit IV [K02300]
A3K91_2621: Cell division protein FtsI [K03587; EC 3.4.16.4]
A3K91_2105: Monofunctional biosynthetic peptidoglycan transglycosylase [K03814; EC 2.4.99.28]
A3K91_0868: Multimodular transpeptidase-transglycosylase [K05365; EC 2.4.99.28, 3.4.16.4]
A3K91_2423: Multimodular transpeptidase-transglycosylase [K05366; EC 2.4.99.28, 3.4.16.4]
A3K91_1938: Cell division protein [K05515; EC 3.4.16.4]
A3K91_0749: D-alanyl-D-alanine carboxypeptidase [K07258; EC 3.4.16.4]
A3K91_0497: D-alanyl-D-alanine carboxypeptidase [K07259; EC 3.4.16.4, 3.4.21.-]
A3K91_2168: cytochrome C [K08738]
A3K91_0171: linoleoyl-CoA desaturase [K22769; EC 1.14.19.-]
A3K91_0172: Flavodoxin reductase [K22770]

Modules complete in this genome:
Valine/isoleucine biosynthesis, pyruvate => valine / 2-oxobutanoate => isoleucine (M00019)
Serine biosynthesis, glycerate-3P => serine (M00020)
Shikimate pathway, phosphoenolpyruvate + erythrose-4P => chorismate (M00022)
Tryptophan biosynthesis, chorismate => tryptophan (M00023)
Phenylalanine biosynthesis, chorismate => phenylpyruvate => phenylalanine (M00024)
Histidine biosynthesis, PRPP => histidine (M00026)
Ornithine biosynthesis, glutamate => ornithine (M00028)
De novo purine biosynthesis, PRPP + glutamine => IMP (M00048)
Adenine ribonucleotide biosynthesis, IMP => ADP,ATP (M00049)
Guanine ribonucleotide biosynthesis, IMP => GDP,GTP (M00050)
Pyrimidine ribonucleotide biosynthesis, UMP => UDP/UTP,CDP/CTP (M00052)
Cytochrome c oxidase, cbb3-type (M00156)
Polyamine biosynthesis, arginine => ornithine => putrescine (M00134)
Deoxyribonucleotide biosynthesis, ADP/GDP/CDP/UDP => dATP/dGTP/dCTP/dUTP (M00053)
Tyrosine biosynthesis, chorismate => arogenate => tyrosine (M00040)
beta-Oxidation, acyl-CoA synthesis (M00086)
CMP-KDO biosynthesis, ribulose-5P => CMP-KDO (M00063)
Histidine degradation, histidine => N-formiminoglutamate => glutamate (M00045)
NADH:quinone oxidoreductase, prokaryotes (M00144)
Succinate dehydrogenase, prokaryotes (M00149)
Citrate cycle, first carbon oxidation, oxaloacetate => 2-oxoglutarate (M00010)
Citrate cycle, second carbon oxidation, 2-oxoglutarate => oxaloacetate (M00011)
Glyoxylate cycle (M00012)
PRPP biosynthesis, ribose-5P => PRPP (M00005)
NAD biosynthesis, aspartate => quinolinate => NAD (M00115)
Glutathione biosynthesis, glutamate => glutathione (M00118)
Pentose phosphate pathway, non-oxidative phase, fructose-6P => ribose-5P (M00007)
Citrate cycle (TCA cycle, Krebs cycle) (M00009)
Proline biosynthesis, glutamate => proline (M00015)
Lysine biosynthesis, succinyl-DAP pathway, aspartate => lysine (M00016)
Threonine biosynthesis, aspartate => homoserine => threonine (M00018)
Coenzyme A biosynthesis, pantothenate => CoA (M00120)
Heme biosynthesis, plants and bacteria, glutamate => heme (M00121)
Biotin biosynthesis, pimeloyl-ACP/CoA => biotin (M00123)
Cytochrome bc1 complex respiratory unit (M00151)
Betaine biosynthesis, choline => betaine (M00555)
Glycine cleavage system (M00621)
Cytochrome o ubiquinol oxidase (M00417)
Benzoate degradation, benzoate => catechol / methylbenzoate => methylcatechol (M00551)
Catechol ortho-cleavage, catechol => 3-oxoadipate (M00568)
Isoleucine biosynthesis, threonine => 2-oxobutanoate => isoleucine (M00570)
F-type ATPase, prokaryotes and chloroplasts (M00157)
Phosphate acetyltransferase-acetate kinase pathway, acetyl-CoA => acetate (M00579)
Leucine biosynthesis, 2-oxoisovalerate => 2-oxoisocaproate (M00432)
Fatty acid biosynthesis, elongation (M00083)
CAM (Crassulacean acid metabolism), dark (M00168)
Pyruvate oxidation, pyruvate => acetyl-CoA (M00307)
beta-Oxidation (M00087)
Phosphatidylethanolamine (PE) biosynthesis, PA => PS => PE (M00093)
Arginine biosynthesis, ornithine => arginine (M00844)
Siroheme biosynthesis, glutamyl-tRNA => siroheme (M00846)
Lipoic acid biosynthesis, plants and bacteria, octanoyl-ACP => dihydrolipoyl-E2/H (M00881)
Molybdenum cofactor biosynthesis, GTP => molybdenum cofactor (M00880)
Pyrimidine deoxyribonucleotide biosynthesis, UDP => dTTP (M00938)
UDP-L-FucNAc biosynthesis, UDP-GlcNAc => UDP-L-FucNAc (M00923)
Proline degradation, proline => glutamate (M00970)
UDP-GlcNAc biosynthesis, prokaryotes, Fru-6P => UDP-GlcNAc (M00909)
Adenine ribonucleotide degradation, AMP => Urate (M00958)
UDP-MurNAc biosynthesis, Fru-6P => UDP-MurNAc (M00995)
PreQ1 biosynthesis, GTP => 7-Aminomethyl-7-deazaguanine (M00988)
UDP-GlcA/GalA biosynthesis, UDP-Glc => UDP-GlcA => UDP-GalA (M00999)
UDP-MurNAc biosynthesis, anhMurNAc => UDP-MurNAc (M00996)
Methylcitrate cycle (M00982)
